4 hydroxyphenylacetate catabolism in an organism or community that the file does not name
Subsystem of SRR9274596.asm1 (Gibbons-Lab/2021_microbiome_course_data), a genome-scale metabolic model of an organism or community that the file does not name. It holds 5 reactions and 1 gene.
The model file names no subsystems; reactions are grouped by the subsystem or pathway that their identifiers have in BiGG, VMH, KEGG or MetaCyc, so a group may be only a fragment of its pathway.

1. 4 hydroxyphenylacetate 3 monooxygenase nadh, EC 1.14.14.9
   4-Hydroxyphenylacetate + H+ + NADH + O2 => 3-4-Dihydroxyphenylacetate + H2O + NAD+  (cytosol)
   MetaNetX MNXR95019

2. 3 4 dihydroxyphenylacetate 2 3 dioxygenase, EC 1.13.11.15
   3-4-Dihydroxyphenylacetate + O2 => 2-Hydroxy-5-carboxymethylmuconate-Semialdehyde + H+  (cytosol)
   Rhea 15633, 15634; KEGG R03303; MetaNetX MNXR94835

3. 4 carboxy 2 hydroxymuconate 6 semialdehyde dehydrogenase, EC 1.1.1.312, 1.2.1.60
   2-Hydroxy-5-carboxymethylmuconate-Semialdehyde + H2O + NAD+ => 5-Carboxymethyl-2-hydroxymuconate + 2 H+ + NADH  (cytosol)
   Rhea 15681, 15682; KEGG R04418; MetaNetX MNXR94997

4. 5 carboxymethyl 2 hydroxymuconate delta isomerase, EC 5.3.3.10
   5-Carboxymethyl-2-hydroxymuconate => 5-Carboxy-2-oxohept-3-enedioate  (cytosol)
   KEGG R04379; MetaNetX MNXR142618

5. 5 carboxy 2 oxohept 3 enedioate decarboxylation
   5-Carboxy-2-oxohept-3-enedioate + H+ => 2-Hydroxyhepta-2-4-dienedioate + CO2  (cytosol)
   Genes: k141_176_42
   MetaNetX MNXR142617